AGORA2 Cutibacterium acnes SK137: Methane metabolism
Organism: Cutibacterium acnes SK137
3 reactions and 2 genes.

1. alpha,beta-Dihydroxyethyl-TPP:formaldehyde glycolaldehydetransferase (FALDGAT)
   alpha,beta-Dihydroxyethyl-ThDP + formaldehyde <=> glycerone + H+ + Thiamine diphosphate  (cytosol)
   Genes: WP_002518991.1

2. D-Xylulose-5-phosphate:formaldehyde glycolaldehydetransferase (X5PGAT)
   formaldehyde + D-xylulose 5-phosphate(2-) <=> glycerone + Glyceraldehyde 3-phosphate  (cytosol)
   Genes: WP_002518991.1

3. 5,10-Methylenetetrahydromethanopterin: NADP+ Oxidoreductase (MTHMOR)
   5,10-Methylenetetrahydromethanopterin + NADP+ <=> 5,10-Methenyl-5,6,7,8-tetrahydromethanopterin + NADPH  (cytosol)
   Genes: WP_002543128.1